SsalmonicidaATCC50377 (maureencarey/paradigm): Cell Envelope Biosynthesis
Organism: an organism or community that the file does not name
64 reactions and 23 genes.
The model file names no subsystems; reactions are grouped by the subsystem or pathway that their identifiers have in BiGG, VMH, KEGG or MetaCyc, so a group may be only a fragment of its pathway.

- Acetyl-CoA + D-Glucosamine 1-phosphate → N-Acetyl-D-glucosamine 1-phosphate + CoA + H+ in the cytoplasm. Glucosamine-1-phosphate N-acetyltransferase (EC 2.3.1.157, 2.3.1.4), encoded by SS50377_18606-t26_1-p1.
- N-Acetyl-D-glucosamine 1-phosphate + H+ + UTP → Diphosphate + UDP-N-acetyl-D-glucosamine in the cytoplasm. UDP-N-acetylglucosamine diphosphorylase (EC 2.7.7.23), encoded by SS50377_18606-t26_1-p1.
- UDPgalactose → UDP-D-galacto-1,4-furanose in the cytoplasm. UDPgalactopyranose mutase (EC 5.4.99.9), encoded by SS50377_12034-t26_1-p1 or SS50377_15222-t26_1-p1.
- D-Glucose 1-phosphate + H+ + UTP → Diphosphate + UDPglucose in the cytoplasm. UTP-glucose-1-phosphate uridylyltransferase (irreversible) (EC 2.7.7.9, 2.7.7.64), encoded by SS50377_17301-t26_1-p1.
- D-Glucosamine 1-phosphate → D-Glucosamine 6-phosphate in the cytoplasm. Phosphoglucosamine mutase (EC 5.4.2.10), encoded by SS50377_16006 or SS50377_10854 or SS50377_14999-t26_1-p1.
- DTDPglucose → DTDP-4-dehydro-6-deoxy-D-glucose + H2O in the cytoplasm. DTDPglucose 4,6-dehydratase (EC 4.2.1.46), encoded by SS50377_19097 or SS50377_17322-t26_1-p1.
- 3-Oxotetradecanoyl-[acyl-carrier protein] + H+ + NADPH → (R)-3-Hydroxytetradecanoyl-[acyl-carrier protein] + NADP+ in the cytoplasm. 3-oxoacyl-[acyl-carrier-protein] reductase (n-C14:0) (EC 2.3.1.-, 2.3.1.86, 1.1.1.100, 2.3.1.85), no gene assigned.
- (R)-3-Hydroxytetradecanoyl-[acyl-carrier protein] → H2O + Trans-Tetradec-2-enoyl-[acyl-carrier protein] in the cytoplasm. 3-hydroxyacyl-[acyl-carrier-protein] dehydratase (n-C14:0) (EC 2.3.1.-, 4.2.1.61, 2.3.1.85, 2.3.1.86, 4.2.1.59), no gene assigned.
- H+ + NADH + Trans-Tetradec-2-enoyl-[acyl-carrier protein] → Myristoyl-ACP (n-C14:0ACP) + NAD+ in the cytoplasm. Enoyl-[acyl-carrier-protein] reductase (NADH) (n-C14:0) (EC 2.3.1.-), no gene assigned.
- H+ + NADPH + Trans-Tetradec-2-enoyl-[acyl-carrier protein] → Myristoyl-ACP (n-C14:0ACP) + NADP+ in the cytoplasm. Enoyl-[acyl-carrier-protein] reductase (NADPH) (n-C14:0) (EC 2.3.1.86), no gene assigned.
- 3-Oxohexadecanoyl-[acyl-carrier protein] + H+ + NADPH → R-3-hydroxypalmitoyl-[acyl-carrier protein] + NADP+ in the cytoplasm. 3-oxoacyl-[acyl-carrier-protein] reductase (n-C16:0) (EC 2.3.1.-, 2.3.1.86, 1.1.1.100, 2.3.1.85), no gene assigned.
- R-3-hydroxypalmitoyl-[acyl-carrier protein] → H2O + Trans-Hexadec-2-enoyl-[acyl-carrier protein] in the cytoplasm. 3-hydroxyacyl-[acyl-carrier-protein] dehydratase (n-C16:0) (EC 2.3.1.-, 4.2.1.61, 2.3.1.85, 2.3.1.86, 4.2.1.59), no gene assigned.
- H+ + NADPH + Trans-Hexadec-2-enoyl-[acyl-carrier protein] → NADP+ + Palmitoyl-ACP (n-C16:0ACP) in the cytoplasm. Enoyl-[acyl-carrier-protein] reductase (NADPH) (n-C16:0) (EC 1.3.1.10), no gene assigned.
- H2O + Palmitoyl-ACP (n-C16:0ACP) → Acyl carrier protein + H+ + Hexadecanoate (n-C16:0) in the cytoplasm. Fatty-acyl-ACP hydrolase (EC 3.1.2.14), no gene assigned.
- Acyl carrier protein + ATP + Octadecenoate (n-C18:1) → AMP + Cis-octadec-11-enoyl-[acyl-carrier protein] (n-C18:1) + Diphosphate in the cytoplasm. Acyl-[acyl-carrier-protein] synthetase  (n-C18:1), encoded by SS50377_12250-t26_1-p1 or SS50377_14794-t26_1-p1.
- Acyl carrier protein + ATP + Octadecanoate (n-C18:0) → AMP + Octadecanoyl-ACP (n-C18:0ACP) + Diphosphate in the cytoplasm. Acyl-[acyl-carrier-protein] synthetase  (n-C18:0) (EC 6.2.1.20), encoded by SS50377_12250-t26_1-p1 or SS50377_14794-t26_1-p1.
- Acyl carrier protein + ATP + Octanoate (n-C8:0) → AMP + Octanoyl-ACP (n-C8:0ACP) + Diphosphate in the cytoplasm. Acyl-[acyl-carrier-protein] synthetase  (n-C8:0) (EC 6.2.1.), encoded by SS50377_12250-t26_1-p1 or SS50377_14794-t26_1-p1.
- Acyl carrier protein + ATP + Tetradecanoate (n-C14:0) → AMP + Myristoyl-ACP (n-C14:0ACP) + Diphosphate in the cytoplasm. Acyl-[acyl-carrier-protein] synthetase (n-C14:0) (EC 6.2.1.20), encoded by SS50377_12250-t26_1-p1 or SS50377_14794-t26_1-p1.
- Acyl carrier protein + ATP + Hexadecanoate (n-C16:0) → AMP + Palmitoyl-ACP (n-C16:0ACP) + Diphosphate in the cytoplasm. Acyl-[acyl-carrier-protein] synthetase  (n-C16:0) (EC 6.2.1.20), encoded by SS50377_12250-t26_1-p1 or SS50377_14794-t26_1-p1.
- Acyl carrier protein + ATP + Hexadecenoate (n-C16:1) → AMP + Cis-hexadec-9-enoyl-[acyl-carrier protein] (n-C16:1) + Diphosphate in the cytoplasm. Acyl-[acyl-carrier-protein] synthetase  (n-C16:1), encoded by SS50377_12250-t26_1-p1 or SS50377_14794-t26_1-p1.
- H+ + Cis-hexadec-9-enoyl-[acyl-carrier protein] (n-C16:1) + Malonyl-[acyl-carrier protein] → 3-oxo-cis-vacc-11-enoyl-[acyl-carrier protein] + Acyl carrier protein + CO2 in the cytoplasm. 3-oxoacyl-[acyl-carrier-protein] synthase (n-C18:1) (EC 2.3.1.179), no gene assigned.
- Acyl carrier protein + ATP + Dodecanoate (n-C12:0) → AMP + Dodecanoyl-ACP (n-C12:0ACP) + Diphosphate in the cytoplasm. Acyl-[acyl-carrier-protein] synthetase  (n-C12:0) (EC 6.2.1.), encoded by SS50377_12250-t26_1-p1 or SS50377_14794-t26_1-p1.
- Acyl carrier protein + ATP + Tetradecenoate (n-C14:1) → AMP + Diphosphate + Cis-tetradec-7-enoyl-[acyl-carrier protein] (n-C14:1) in the cytoplasm. Acyl-[acyl-carrier-protein] synthetase  (n-C14:1) (EC 6.2.1.20), encoded by SS50377_12250-t26_1-p1 or SS50377_14794-t26_1-p1.
- Acyl carrier protein + ATP + Decanoate (n-C10:0) → AMP + Decanoyl-ACP (n-C10:0ACP) + Diphosphate in the cytoplasm. Acyl-[acyl-carrier-protein] synthetase  (n-C10:0) (EC 6.2.1.20), encoded by SS50377_12250-t26_1-p1 or SS50377_14794-t26_1-p1.
- Decanoyl-ACP (n-C10:0ACP) + H2O → Acyl carrier protein + Decanoate (n-C10:0) + H+ in the cytoplasm. Fatty-acyl-ACP hydrolase (EC 3.1.2.21), no gene assigned.
- H+ + NADH + Trans-Hexadec-2-enoyl-[acyl-carrier protein] → NAD+ + Palmitoyl-ACP (n-C16:0ACP) in the cytoplasm. Enoyl-[acyl-carrier-protein] reductase (NADH) (n-C16:0) (EC 1.3.1.9), no gene assigned.
- 3-Oxododecanoyl-[acyl-carrier protein] + H+ + NADPH → (R)-3-Hydroxydodecanoyl-[acyl-carrier protein] + NADP+ in the cytoplasm. 3-oxoacyl-[acyl-carrier-protein] reductase (n-C12:0) (EC 2.3.1.-, 2.3.1.86, 1.1.1.100, 2.3.1.85), no gene assigned.
- (R)-3-Hydroxydodecanoyl-[acyl-carrier protein] → H2O + Trans-Dodec-2-enoyl-[acyl-carrier protein] in the cytoplasm. 3-hydroxyacyl-[acyl-carrier-protein] dehydratase (n-C12:0) (EC 2.3.1.-, 4.2.1.60, 2.3.1.85, 4.2.1.61, 4.2.1.58, 2.3.1.86, 4.2.1.59), no gene assigned.
- H+ + NADH + Trans-Dodec-2-enoyl-[acyl-carrier protein] → Dodecanoyl-ACP (n-C12:0ACP) + NAD+ in the cytoplasm. Enoyl-[acyl-carrier-protein] reductase (NADH) (n-C12:0) (EC 2.3.1.-), no gene assigned.
- H+ + NADPH + Trans-Dodec-2-enoyl-[acyl-carrier protein] → Dodecanoyl-ACP (n-C12:0ACP) + NADP+ in the cytoplasm. Enoyl-[acyl-carrier-protein] reductase (NADPH) (n-C12:0) (EC 2.3.1.86), no gene assigned.
- 3-Oxooctanoyl-[acyl-carrier protein] + H+ + NADPH → (R)-3-Hydroxyoctanoyl-[acyl-carrier protein] + NADP+ in the cytoplasm. 3-oxoacyl-[acyl-carrier-protein] reductase (n-C8:0) (EC 2.3.1.-, 2.3.1.86, 1.1.1.100, 2.3.1.85), no gene assigned.
- (R)-3-Hydroxyoctanoyl-[acyl-carrier protein] → H2O + Trans-Oct-2-enoyl-[acyl-carrier protein] in the cytoplasm. 3-hydroxyacyl-[acyl-carrier-protein] dehydratase (n-C8:0) (EC 2.3.1.-, 4.2.1.61, 2.3.1.85, 4.2.1.58, 2.3.1.86, 4.2.1.59), no gene assigned.
- H+ + NADPH + Trans-Oct-2-enoyl-[acyl-carrier protein] → NADP+ + Octanoyl-ACP (n-C8:0ACP) in the cytoplasm. Enoyl-[acyl-carrier-protein] reductase (NADPH) (n-C8:0) (EC 2.3.1.86), no gene assigned.
- H+ + NADH + Trans-Oct-2-enoyl-[acyl-carrier protein] → NAD+ + Octanoyl-ACP (n-C8:0ACP) in the cytoplasm. Enoyl-[acyl-carrier-protein] reductase (NADH) (n-C8:0) (EC 2.3.1.-), no gene assigned.
- (R)-3-hydroxy-cis-vacc-11-enoyl-[acyl-carrier protein] → H2O + Trans-3-cis-11-vacceoyl-[acyl-carrier protein] in the cytoplasm. 3-hydroxyacyl-[acyl-carrier-protein] dehydratase (n-C18:1) (EC 4.2.1.61), no gene assigned.
- H+ + NADH + Trans-3-cis-11-vacceoyl-[acyl-carrier protein] → NAD+ + Cis-octadec-11-enoyl-[acyl-carrier protein] (n-C18:1) in the cytoplasm. Enoyl-[acyl-carrier-protein] reductase (NADH) (n-C18:1) (EC 1.3.1.9), no gene assigned.
- H+ + NADPH + Trans-3-cis-11-vacceoyl-[acyl-carrier protein] → NADP+ + Cis-octadec-11-enoyl-[acyl-carrier protein] (n-C18:1) in the cytoplasm. Enoyl-[acyl-carrier-protein] reductase (NADPH) (n-C18:1) (EC 1.3.1.10), no gene assigned.
- 3-Oxooctadecanoyl-[acyl-carrier protein] + H+ + NADPH → (R)-3-Hydroxyoctadecanoyl-[acyl-carrier protein] + NADP+ in the cytoplasm. 3-oxoacyl-[acyl-carrier-protein] reductase (n-C18:0) (EC 1.1.1.100), no gene assigned.
- (R)-3-Hydroxyoctadecanoyl-[acyl-carrier protein] → H2O + Trans-octadec-2-enoyl-[acyl-carrier protein] in the cytoplasm. 3-hydroxyacyl-[acyl-carrier-protein] dehydratase (n-C18:0) (EC 2.3.1.-, 4.2.1.61, 4.2.1.-), no gene assigned.
- H+ + NADH + Trans-octadec-2-enoyl-[acyl-carrier protein] → NAD+ + Octadecanoyl-ACP (n-C18:0ACP) in the cytoplasm. Enoyl-[acyl-carrier-protein] reductase (NADH) (n-C18:0) (EC 1.3.1.9), no gene assigned.
- But-2-enoyl-[acyl-carrier protein] + H+ + NADH → Butyryl-ACP (n-C4:0ACP) + NAD+ in the cytoplasm. Enoyl-[acyl-carrier-protein] reductase (NADH) (n-C4:0) (EC 2.3.1.-), no gene assigned.
- 3-Oxodecanoyl-[acyl-carrier protein] + H+ + NADPH → (R)-3-Hydroxydecanoyl-[acyl-carrier protein] + NADP+ in the cytoplasm. 3-oxoacyl-[acyl-carrier-protein] reductase (n-C10:0) (EC 2.3.1.-, 2.3.1.86, 1.1.1.100, 2.3.1.85), no gene assigned.
- (R)-3-Hydroxydecanoyl-[acyl-carrier protein] → H2O + Trans-Dec-2-enoyl-[acyl-carrier protein] in the cytoplasm. 3-hydroxyacyl-[acyl-carrier-protein] dehydratase (n-C10:0) (EC 2.3.1.-, 4.2.1.60, 2.3.1.85, 4.2.1.61, 4.2.1.58, 2.3.1.86, 4.2.1.59), no gene assigned.
- H+ + NADH + Trans-Dec-2-enoyl-[acyl-carrier protein] → Decanoyl-ACP (n-C10:0ACP) + NAD+ in the cytoplasm. Enoyl-[acyl-carrier-protein] reductase (NADH) (n-C10:0) (EC 2.3.1.-), no gene assigned.
- H+ + NADPH + Trans-Dec-2-enoyl-[acyl-carrier protein] → Decanoyl-ACP (n-C10:0ACP) + NADP+ in the cytoplasm. Enoyl-[acyl-carrier-protein] reductase (NADPH) (n-C10:0) (EC 2.3.1.86), no gene assigned.
- 3-Oxohexanoyl-[acyl-carrier protein] + H+ + NADPH → (R)-3-Hydroxyhexanoyl-[acyl-carrier protein] + NADP+ in the cytoplasm. 3-oxoacyl-[acyl-carrier-protein] reductase (n-C6:0) (EC 2.3.1.-, 2.3.1.86, 1.1.1.100, 2.3.1.85), no gene assigned.
- (R)-3-Hydroxyhexanoyl-[acyl-carrier protein] → H2O + Trans-Hex-2-enoyl-[acyl-carrier protein] in the cytoplasm. 3-hydroxyacyl-[acyl-carrier-protein] dehydratase (n-C6:0) (EC 2.3.1.-, 2.3.1.85, 4.2.1.58, 2.3.1.86, 4.2.1.59), no gene assigned.
- H+ + NADH + Trans-Hex-2-enoyl-[acyl-carrier protein] → Hexanoyl-ACP (n-C6:0ACP) + NAD+ in the cytoplasm. Enoyl-[acyl-carrier-protein] reductase (NADH) (n-C6:0) (EC 2.3.1.-), no gene assigned.
- H+ + NADPH + Trans-Hex-2-enoyl-[acyl-carrier protein] → Hexanoyl-ACP (n-C6:0ACP) + NADP+ in the cytoplasm. Enoyl-[acyl-carrier-protein] reductase (NADPH) (n-C6:0) (EC 2.3.1.86), no gene assigned.
- ATP [cytoplasm] + CoA [cytoplasm] + H+ [extracellular] + Tetradecanoate (n-C14:0) [extracellular] → AMP [cytoplasm] + H+ [cytoplasm] + Diphosphate [cytoplasm] + Tetradecanoyl-CoA (n-C14:0CoA) [cytoplasm]. Fatty-acid-CoA ligase (tetradecanoate transport via vectoral Co-A coupling), encoded by SS50377_14794-t26_1-p1 or SS50377_17330-t26_1-p1 or SS50377_17341-t26_1-p1.
- ATP [cytoplasm] + CoA [cytoplasm] + H+ [extracellular] + Tetradecenoate (n-C14:1) [extracellular] → AMP [cytoplasm] + H+ [cytoplasm] + Diphosphate [cytoplasm] + Tetradecenoyl-CoA (n-C14:1CoA) [cytoplasm]. Fatty-acid-CoA ligase (tetradecenoate transport via vectoral Co-A coupling), encoded by SS50377_14794-t26_1-p1 or SS50377_17341-t26_1-p1.
- ATP [cytoplasm] + CoA [cytoplasm] + H+ [extracellular] + Hexadecanoate (n-C16:0) [extracellular] → AMP [cytoplasm] + H+ [cytoplasm] + Palmitoyl-CoA (n-C16:0CoA) [cytoplasm] + Diphosphate [cytoplasm]. Fatty-acid-CoA ligase (hexadecanoate transport via vectoral Co-A coupling), encoded by SS50377_14794-t26_1-p1 or SS50377_17330-t26_1-p1 or SS50377_17341-t26_1-p1.
- H2O + Palmitoyl-CoA (n-C16:0CoA) → CoA + H+ + Hexadecanoate (n-C16:0) in the cytoplasm. Fatty-acid-CoA thioesterase (hexadecanoate) (EC 3.1.2.22, 3.1.2.2), encoded by SS50377_12836 or SS50377_13224 or SS50377_14416 or SS50377_17029 or SS50377_17039 or SS50377_17980 or SS50377_18021 or SS50377_18594 or SS50377_19113 or SS50377_19148.
- ATP [cytoplasm] + CoA [cytoplasm] + H+ [extracellular] + Octadecenoate (n-C18:1) [extracellular] → AMP [cytoplasm] + H+ [cytoplasm] + Octadecenoyl-CoA (n-C18:1CoA) [cytoplasm] + Diphosphate [cytoplasm]. Fatty-acid-CoA ligase (octadecenoate transport via vectoral Co-A coupling), encoded by SS50377_14794-t26_1-p1 or SS50377_17341-t26_1-p1.
- ATP [cytoplasm] + CoA [cytoplasm] + H+ [extracellular] + Hexanoate (n-C6:0) [extracellular] → AMP [cytoplasm] + H+ [cytoplasm] + Hexanoyl-CoA (n-C6:0CoA) [cytoplasm] + Diphosphate [cytoplasm]. Fatty-acid-CoA ligase (hexanoate transport via vectoral Co-A coupling), encoded by SS50377_14794-t26_1-p1 or SS50377_17330-t26_1-p1 or SS50377_17341-t26_1-p1.
- ATP [cytoplasm] + CoA [cytoplasm] + Decanoate (n-C10:0) [extracellular] + H+ [extracellular] → AMP [cytoplasm] + Decanoyl-CoA (n-C10:0CoA) [cytoplasm] + H+ [cytoplasm] + Diphosphate [cytoplasm]. Fatty-acid-CoA ligase (decanoate transport via vectoral Co-A coupling), encoded by SS50377_14794-t26_1-p1 or SS50377_17330-t26_1-p1 or SS50377_17341-t26_1-p1.
- Decanoyl-CoA (n-C10:0CoA) + H2O → CoA + Decanoate (n-C10:0) + H+ in the cytoplasm. Fatty-acid-CoA thioesterase (decanoate) (EC 3.1.2.2), no gene assigned.
- ATP [cytoplasm] + CoA [cytoplasm] + H+ [extracellular] + Hexadecenoate (n-C16:1) [extracellular] → AMP [cytoplasm] + H+ [cytoplasm] + Hexadecenoyl-CoA (n-C16:1CoA) [cytoplasm] + Diphosphate [cytoplasm]. Fatty-acid-CoA ligase (hexadecenoate transport via vectoral Co-A coupling), encoded by SS50377_14794-t26_1-p1 or SS50377_17341-t26_1-p1.
- H2O + Hexadecenoyl-CoA (n-C16:1CoA) → CoA + H+ + Hexadecenoate (n-C16:1) in the cytoplasm. Fatty-acid-CoA thioesterase (hexadecenoate), no gene assigned.
- ATP [cytoplasm] + CoA [cytoplasm] + H+ [extracellular] + Octadecanoate (n-C18:0) [extracellular] → AMP [cytoplasm] + H+ [cytoplasm] + Diphosphate [cytoplasm] + Stearoyl-CoA (n-C18:0CoA) [cytoplasm]. Fatty-acid-CoA ligase (octadecanoate transport via vectoral Co-A coupling), encoded by SS50377_14794-t26_1-p1 or SS50377_17341-t26_1-p1.
- H2O + Stearoyl-CoA (n-C18:0CoA) → CoA + H+ + Octadecanoate (n-C18:0) in the cytoplasm. Fatty-acid-CoA thioesterase (octadecanoate) (EC 3.1.2.2), no gene assigned.
- ATP [cytoplasm] + CoA [cytoplasm] + Dodecanoate (n-C12:0) [extracellular] + H+ [extracellular] → AMP [cytoplasm] + Dodecanoyl-CoA (n-C12:0CoA) [cytoplasm] + H+ [cytoplasm] + Diphosphate [cytoplasm]. Fatty-acid-CoA ligase (dodecanoate transport via vectoral Co-A coupling), encoded by SS50377_14794-t26_1-p1 or SS50377_17330-t26_1-p1 or SS50377_17341-t26_1-p1.
- ATP [cytoplasm] + CoA [cytoplasm] + H+ [extracellular] + Octanoate (n-C8:0) [extracellular] → AMP [cytoplasm] + H+ [cytoplasm] + Octanoyl-CoA (n-C8:0CoA) [cytoplasm] + Diphosphate [cytoplasm]. Fatty-acid-CoA ligase (octanoate transport via vectoral Co-A coupling), encoded by SS50377_14794-t26_1-p1 or SS50377_17330-t26_1-p1 or SS50377_17341-t26_1-p1.
- H2O + Octanoyl-CoA (n-C8:0CoA) → CoA + H+ + Octanoate (n-C8:0) in the cytoplasm. Fatty-acid-CoA thioesterase (octanoate), no gene assigned.

Genes: SS50377_12250-t26_1-p1, SS50377_14794-t26_1-p1, SS50377_18606-t26_1-p1, SS50377_12034-t26_1-p1, SS50377_15222-t26_1-p1, SS50377_17301-t26_1-p1, SS50377_16006, SS50377_10854, SS50377_14999-t26_1-p1, SS50377_19097, SS50377_17322-t26_1-p1, SS50377_12836, SS50377_13224, SS50377_14416, SS50377_17029, SS50377_17039, SS50377_17980, SS50377_18021, SS50377_18594, SS50377_19113, SS50377_19148, SS50377_17330-t26_1-p1, SS50377_17341-t26_1-p1